One subsystem of M_xanthus_model_V5_3 (BondonMickael/M_xanthus-E_coli-Predation), a genome-scale metabolic model of an organism or community that the file does not name: 4 reactions and 4 genes.
The model file names no subsystems; reactions are grouped by the subsystem or pathway that their identifiers have in BiGG, VMH, KEGG or MetaCyc, so a group may be only a fragment of its pathway.

reaction | equation | compartment | EC | gene rule | PMID
UTP:alpha-D-glucose-1-phosphate uridylyltransferase | Glucose-1-phosphate + H+ + UTP -> PPi + UDP-glucose | cytosol | 2.7.7.9 | MXAN_1425 | -
UDP-glucose:NAD+ 6-oxidoreductase [c] | H2O + 2 NAD + UDP-glucose <-> 3 H+ + 2 NADH + UDPglucuronate | cytosol | 1.1.1.22 | MXAN_1048 | -
2,5-dioxopentanoate:NADP+ 5-oxidoreductase | 2,5-Dioxopentanoate + H2O + NADP -> 2-Oxoglutarate + 2 H+ + NADPH | cytosol | 1.2.1.3, 1.2.1.26 | MXAN_6204 | -
D-Xylonolactone lactonohydrolase | D-Xylonolactone + H2O -> D-Xylonate + H+ | cytosol | 3.1.1.68 | MXAN_3250 | -

Subsystem: Pentose and glucuronate interconversions